Porphyrin and chlorophyll metabolism in Bordetella avium (strain 197N)
Subsystem of Path2Models BMID000000141801, a genome-scale metabolic model of Bordetella avium (strain 197N). It holds 20 reactions and 29 genes.
The model assigns no subsystems; reactions are grouped by the KEGG pathway of their KEGG reaction, so a group may be only a fragment of its pathway. Arrows are two-way because the pipeline did not curate directions.

1. protoheme IX farnesyltransferase (MNXR55622_i), EC 2.5.1.-
   H2O + heme b + Farnesyl diphosphate <-> diphosphate(3-) + ferroheme o  (intracellular)
   Genes: BAV3280 or MetaCyc_GCKI_3357_MONOMER

2. R07412 (MNXR2936_i)
   ferroheme o <-> heme a  (intracellular)
   Genes: BAV3281

3. L-glutamate:tRNA(Glu) ligase (AMP-forming) (MNXR48752_i), EC 6.1.1.17, 6.1.1.24
   ATP + L-glutamate + tRNA(Glu) <-> diphosphate(3-) + AMP + L-glutamyl-tRNA(Glu)  (intracellular)
   Genes: BAV2977 or MetaCyc_GCKI_3457_MONOMER or MetaCyc_GCKI_3051_MONOMER

4. L-glutamate-semialdehyde: NADP+ oxidoreductase(L-glutamyl-tRNA(Glu)-forming) (MNXR48203_i), EC 1.2.1.70
   H(+) + NADPH + L-glutamyl-tRNA(Glu) <-> (S)-4-amino-5-oxopentanoic acid zwitterion + NADP(+) + tRNA(Glu)  (intracellular)
   Genes: BAV0296 or MetaCyc_GCKI_302_MONOMER

5. (S)-4-Amino-5-oxopentanoate 4,5-aminomutase (MNXR2422_i), EC 5.4.3.8
   5-aminolevulinate <-> (S)-4-amino-5-oxopentanoic acid zwitterion  (intracellular)
   Genes: BAV3016 or MetaCyc_GCKI_3090_MONOMER

6. protoheme ferro-lyase (protoporphyrin-forming) (MNXR55401_i), EC 4.99.1.1
   2 H(+) + heme b <-> Fe(2+) + Protoporphyrin  (intracellular)
   Genes: BAV2720 or MetaCyc_GCKI_2782_MONOMER

7. S-Adenosyl-L-methionine:uroporphyrin-III C-methyltransferase (MNXR55914_i), EC 4.99.1.4
   H(+) + 2 H(+) + siroheme <-> Fe(2+) + sirohydrochlorin  (intracellular)
   Genes: BAV0848 or MetaCyc_GCKI_869_MONOMER

8. S-Adenosyl-L-methionine:uroporphyrin-III C-methyltransferase (MNXR32398_i), EC 1.3.1.76, 2.1.1.107
   H(+) + NADH(2-) + sirohydrochlorin <-> NAD(+) + dihydrosirohydrochlorin  (intracellular)
   Genes: BAV0848

9. S-adenosyl-L-methionine:uroporphyrin-III C-methyltransferase (MNXR32574_i), EC 2.1.1.107
   H(+) + 2 S-adenosyl-L-homocysteine + dihydrosirohydrochlorin <-> 2 S-adenosyl-L-methionine + uroporphyrinogen III(8-)  (intracellular)
   Genes: BAV0848 or BAV2298

10. coproporphyrinogen-III:S-adenosyl-L-methionine oxidoreductase(decarboxylating) (MNXR1273_i), EC 1.3.99.22
   2 CO(2) + 2 5'-deoxyadenosine + protoporphyrinogen(2-) + 2 L-methionine zwitterion <-> 2 S-adenosyl-L-methionine + coproporphyrinogen III(4-)  (intracellular)
   Genes: BAV1391 or BAV1932 or BAV2209 or MetaCyc_GCKI_1415_MONOMER or MetaCyc_GCKI_1960_MONOMER

11. Coproporphyrinogen:oxygen oxidoreductase(decarboxylating) (MNXR1272_i), EC 1.3.3.3
   2 H(+) + dioxygen + coproporphyrinogen III(4-) <-> 2 CO(2) + 2 H2O + protoporphyrinogen(2-)  (intracellular)
   Genes: BAV2209 or BAV1391 or BAV1932 or MetaCyc_GCKI_1960_MONOMER or MetaCyc_GCKI_2245_MONOMER

12. Uroporphyrinogen-III carboxy-lyase (MNXR5288_i), EC 4.1.1.37
   4 H(+) + uroporphyrinogen III(8-) <-> 4 CO(2) + coproporphyrinogen III(4-)  (intracellular)
   Genes: BAV3211 or MetaCyc_GCKI_3287_MONOMER

13. Uroporphyrinogen I carboxy-lyase (MNXR5289_i), EC 4.1.1.37
   4 H(+) + uroporphyrinogen I <-> 4 CO(2) + coproporphyrinogen I  (intracellular)
   Genes: BAV3211 or MetaCyc_GCKI_3287_MONOMER

14. protoporphyrinogen-IX:oxygen oxidoreductase (MNXR56673_i), EC 1.3.3.4
   3 hydrogen peroxide + Protoporphyrin <-> protoporphyrinogen(2-) + 3 dioxygen  (intracellular)

15. Hydroxymethylbilane hydro-lyase(cyclizing) (MNXR5287_i), EC 4.2.1.75
   H2O + uroporphyrinogen III(8-) <-> preuroporphyrinogen(8-)  (intracellular)
   Genes: BAV2299

16. porphobilinogen:(4-[2-carboxyethyl]-3-[carboxymethyl]pyrrol-2-yl)methyltransferase (hydrolysing) (MNXR2980_i), EC 2.5.1.61, 4.2.1.24, 4.3.1.8
   H2O + 4 porphobilinogen(1-) <-> 4 NH4(+) + preuroporphyrinogen(8-)  (intracellular)
   Genes: BAV2300

17. 5-aminolevulinate hydro-lyase (adding 5-aminolevulinate and cyclizing; porphobilinogen-forming) (MNXR4380_i), EC 4.2.1.24
   H(+) + 2 H2O + porphobilinogen(1-) <-> 2 5-aminolevulinate  (intracellular)
   Genes: BAV0065 or MetaCyc_GCKI_69_MONOMER

18. ATP:cob(I)yrinic acid-a,c-diamide Cobeta-adenosyltransferase (MNXR55175_i), EC 2.5.1.17
   H(+) + ATP + Cob(I)yrinate a,c diamide <-> adenosylcob(III)yrinate a,c-diamide + triphosphate(4-)  (intracellular)
   Genes: BAV0140

19. ATP:cobinamide Cobeta-adenosyltransferase (MNXR1053_i), EC 2.5.1.17
   H(+) + cob(I)inamide + ATP <-> triphosphate(4-) + adenosylcobinamide  (intracellular)
   Genes: BAV0140 or MetaCyc_GCKI_144_MONOMER

20. ATP:cob(I)alamin Co-beta-adenosyltransferase (MNXR39725_i), EC 2.5.1.17
   H(+) + ATP + cob(I)alamin <-> triphosphate(4-) + adenosylcobalamin  (intracellular)
   Genes: MetaCyc_GCKI_144_MONOMER

Genes: BAV1391, BAV1932, BAV2209, MetaCyc_GCKI_1415_MONOMER, MetaCyc_GCKI_1960_MONOMER, MetaCyc_GCKI_2245_MONOMER, BAV3280, MetaCyc_GCKI_3357_MONOMER, BAV2720, MetaCyc_GCKI_2782_MONOMER, BAV3211, MetaCyc_GCKI_3287_MONOMER, BAV2299, BAV0848, BAV2298, BAV2300, BAV0065, MetaCyc_GCKI_69_MONOMER, BAV3016, MetaCyc_GCKI_3090_MONOMER, BAV0296, MetaCyc_GCKI_302_MONOMER, BAV2977, MetaCyc_GCKI_3457_MONOMER, MetaCyc_GCKI_3051_MONOMER, MetaCyc_GCKI_869_MONOMER, BAV0140, MetaCyc_GCKI_144_MONOMER, BAV3281